Valine, leucine and isoleucine degradation in an organism or community that the file does not name
Subsystem of SRR9206455.asm1 (Gibbons-Lab/2021_microbiome_course_data), a genome-scale metabolic model of an organism or community that the file does not name. It holds 6 reactions and 3 genes.
The model file names no subsystems; reactions are grouped by the subsystem or pathway that their identifiers have in BiGG, VMH, KEGG or MetaCyc, so a group may be only a fragment of its pathway.

- Trans-2-Methylbut-2-enoyl-CoA + H2O => (S)-3-Hydroxy-2-methylbutyryl-CoA in the cytosol. 2 Methylprop 2 enoyl CoA  2 Methylbut 2 enoyl CoA (EC 4.2.1.17), no gene assigned.
- (S)-3-Hydroxy-2-methylbutyryl-CoA + NAD+ <=> 2-Methyl-3-acetoacetyl-CoA + H+ + NADH in the cytosol. 3 hydroxyacyl CoA dehydrogenase  2 Methylacetoacetyl CoA (EC 1.1.1.178, 1.1.1.35), encoded by k141_47_57.
- 2-Methyl-3-acetoacetyl-CoA + CoA => Acetyl-CoA + Propanoyl-CoA in the cytosol. 2-Methylacetyl-CoA thiolase (EC 2.3.1.16, 2.3.1.9), no gene assigned.
- 4-Methyl-2-oxopentanoate + CoA + NAD+ <=> CO2 + Isovaleryl-CoA + NADH in the cytosol. 2-oxoisovalerate dehydrogenase (acylating; 4-methyl-2-oxopentaoate) (EC 1.2.1.25), encoded by k141_26_37 or k141_58_54.
- 3-Methyl-2-oxobutanoate + CoA + NAD+ => CO2 + Isobutyryl-CoA + NADH in the cytosol. 2-oxoisovalerate dehydrogenase (acylating; 3-methyl-2-oxobutanoate) (EC 1.2.1.25), encoded by k141_26_37 or k141_58_54.
- (S)-3-Methyl-2-oxopentanoate + CoA + NAD+ => 2-Methylbutanoyl-CoA + CO2 + NADH in the cytosol. 2-oxoisovalerate dehydrogenase (acylating; 3-methyl-2-oxopentanoate) (EC 1.2.1.25), encoded by k141_26_37 or k141_58_54.